iCN718 strain model 470.1737: ALA transport
Organism: Acinetobacter baumannii strain 470.1737
3 reactions and 1 gene.

1. L-alanine transport via ABC system
   L-Alanine [extracellular space] + ATP C10H12N5O13P3 [cytosol] + H2O [cytosol] → ADP C10H12N5O10P2 [cytosol] + L-Alanine [cytosol] + H+ [cytosol] + Phosphate [cytosol]

2. L alanine reversible transport via proton symport
   L-Alanine [extracellular space] + H+ [extracellular space] → L-Alanine [cytosol] + H+ [cytosol]

3. Alanine-Sodium symporter
   L-Alanine [extracellular space] + Sodium [extracellular space] → L-Alanine [cytosol] + Sodium [cytosol]
   Genes: ABAYE0689